One subsystem of iCdJ794_metdraw (csbl/Jenior_CdifficileGENRE_2021), a genome-scale metabolic model of Clostridioides difficile 630: 9 reactions and 10 genes.
The model file names no subsystems; reactions are grouped by the subsystem or pathway that their identifiers have in BiGG, VMH, KEGG or MetaCyc, so a group may be only a fragment of its pathway.

1. (S)-2-Methyl-3-oxopropanoyl-CoA:pyruvate carboxyltransferase, EC 2.1.3.1
   Pyruvate + D-methylmalonyl-CoA <-> Propionyl-CoA + Oxaloacetate  (cytosol)
   Genes: 272563.8.peg.202

2. Malonyl-CoA:pyruvate carboxytransferase, EC 2.1.3.1
   Pyruvate + Malonyl-CoA <-> Oxaloacetate + Acetyl-CoA  (cytosol)
   Genes: 272563.8.peg.202

3. propanoyl-CoA:formate C-propanoyltransferase, EC 2.3.1.-, 2.3.1.54
   2-Oxobutyrate + CoA <-> Propionyl-CoA + Formate  (cytosol)
   Genes: 272563.8.peg.1175 or 272563.8.peg.3435 or 272563.8.peg.796

4. Propanoate:CoA ligase (ADP-forming), EC 6.2.1.13
   Phosphate + ADP + Propionyl-CoA -> Propionate + CoA + ATP  (cytosol)
   Genes: CD630_01120

5. 3-oxopropanoate:NADP+ oxidoreductase (CoA-malonylating), EC 1.2.1.-, 1.2.1.18, 1.2.1.75
   3-Oxopropanoate + NADP + CoA <-> NADPH + H+ + Malonyl-CoA  (cytosol)
   Genes: 272563.8.peg.3377

6. glycerone-phosphate phosphate-lyase (methylglyoxal-forming), EC 4.2.3.3
   Glycerone-phosphate -> 2-Oxopropanal + Phosphate  (cytosol)
   Genes: 272563.8.peg.1211

7. ATP:propanoate phosphotransferase, EC 2.7.2.1, 2.7.2.15
   Propionyl phosphate + ADP -> Propionate + ATP  (cytosol)
   Genes: 272563.8.peg.1233

8. Propane-1,3-diol:NAD+ 1-oxidoreductase, EC 1.1.1.1, 1.1.1.202
   H+ + Propanal + NADH <-> NAD + Optal  (cytosol)
   Genes: 272563.8.peg.294

9. 2-Hydroxybutyrate:NAD+ oxidoreductase, EC 1.1.1.27
   NAD + 2-Hydroxybutyrate <-> NADH + 2-Oxobutyrate + H+  (cytosol)
   Genes: 272563.8.peg.2278

Genes: 272563.8.peg.202, 272563.8.peg.1175, 272563.8.peg.3435, 272563.8.peg.796, 272563.8.peg.3377, 272563.8.peg.1211, 272563.8.peg.1233, 272563.8.peg.294, 272563.8.peg.2278, CD630_01120

Subsystem: Propanoate metabolism